One subsystem of iNovo_engineered_2022 (GLBRC/iNovo), a genome-scale metabolic model of an organism or community that the file does not name: 8 reactions and 7 genes.
The model file names no subsystems; reactions are grouped by the subsystem or pathway that their identifiers have in BiGG, VMH, KEGG or MetaCyc, so a group may be only a fragment of its pathway.

1. 5-amino-1-(5-phospho-D-ribosyl)imidazole formate-lyase (decarboxylating, 4-amino-2-methyl-5-phosphomethylpyrimidine-forming)
   Aminoimidazole ribotide + S-Adenosyl-L-methionine -> 4-Amino-2-methyl-5-(phosphooxymethyl)pyrimidine + 5'-Deoxyadenosine + L-Methionine + Formate + Carbon monoxide  (cytosol)
   Genes: SARO_RS09130

2. ATP:4-amino-2-methyl-5-phosphomethylpyrimidine phosphotransferase
   ATP + 4-Amino-2-methyl-5-(phosphooxymethyl)pyrimidine -> ADP + 4-Amino-5-hydroxymethyl-2-methylpyrimidine diphosphate  (cytosol)
   Genes: SARO_RS02405

3. 2-methyl-4-amino-5-hydroxymethylpyrimidine-diphosphate:2-(2-carboxy-4-methylthiazol-5-yl)ethyl phosphate 2-methyl-4-aminopyrimidine-5-methenyltransferase
   4-Amino-5-hydroxymethyl-2-methylpyrimidine diphosphate + 2-(2-Carboxy-4-methylthiazol-5-yl)ethyl phosphate + H+ -> Thiamine monophosphate + Diphosphate + CO2  (cytosol)
   Genes: SARO_RS02175 or SARO_RS09845

4. ATP:thiamin-phosphate phosphotransferase
   ATP + Thiamine monophosphate -> ADP + Thiamin diphosphate  (cytosol)
   Genes: SARO_RS05330

5. ATP:thiamine-diphosphate phosphotransferase
   ATP + Thiamin diphosphate -> ADP + Thiamin triphosphate  (cytosol)
   Genes: not_added

6. 1-Deoxy-D-xylulose-5-phosphate pyruvate-lyase
   Pyruvate + D-Glyceraldehyde 3-phosphate -> 1-Deoxy-D-xylulose 5-phosphate + CO2  (cytosol)
   Genes: SARO_RS00795

7. NAD+:glycine ADP-D-ribosyltransferase (dehydroalanine-producing)
   NAD+ + Glycine + L-Cysteine + H+ -> ADP-5-ethyl-4-methylthiazole-2-carboxylate + Nicotinamide + Alanine + 3 H2O  (cytosol)
   Genes: not_added

8. unnamed16
   ADP-5-ethyl-4-methylthiazole-2-carboxylate + H2O -> 2-(2-Carboxy-4-methylthiazol-5-yl)ethyl phosphate + Adenosine 5'-monophosphate  (cytosol)
   Genes: none (spontaneous)

Subsystem: Thiamine metabolism